KBase model GCF_000025645.1: Pyrimidine metabolism
Organism: Thermoanaerobacter thermocopriae
43 reactions and 31 genes.
The model file names no subsystems; reactions are grouped by the subsystem or pathway that their identifiers have in BiGG, VMH, KEGG or MetaCyc, so a group may be only a fragment of its pathway.

reaction | equation | compartment | EC | gene rule | PMID
ATP:CMP phosphotransferase | ATP + CMP + H+ <-> ADP + CDP | cytosol | 2.7.4.14, 2.7.4.25 | THIT_RS05705 | -
ATP:CDP phosphotransferase | ATP + CDP <-> ADP + CTP | cytosol | 2.7.4.6 | THIT_RS03610 | -
2'-Deoxyuridine 5'-triphosphate:oxydized-thioredoxin 2'-oxidoreductase | CTP + trdrd -> H2O + dCTP + trdox | cytosol | 1.17.4.2 | THIT_RS08300 and THIT_RS03415 | -
ATP:dCDP phosphotransferase | ATP + dCDP <-> ADP + dCTP | cytosol | 2.7.4.6 | THIT_RS03610 | -
NADPH:oxidized-thioredoxin oxidoreductase | NADPH + H+ + trdox <-> NADP + trdrd | cytosol | 1.6.4.5, 1.8.1.9 | THIT_RS00440 and THIT_RS09645 | -
2'-Deoxyuridine 5'-triphosphate:oxydized-thioredoxin 2'-oxidoreductase | UTP + trdrd -> H2O + dUTP + trdox | cytosol | 1.17.4.2 | THIT_RS08300 and THIT_RS03415 | -
ATP:dUDP phosphotransferase | ATP + dUDP <-> ADP + dUTP | cytosol | 2.7.4.6 | THIT_RS03610 | -
dUTP nucleotidohydrolase | H2O + dUTP -> PPi + 2 H+ + dUMP | cytosol | 3.6.1.19, 3.6.1.23 | THIT_RS05865 | -
ATP:deoxyuridine 5'-phosphotransferase | ATP + Deoxyuridine <-> ADP + H+ + dUMP | cytosol | 2.7.1.21 | THIT_RS00655 | -
2'-Deoxyuridine 5'-monophosphate phosphohydrolase | H2O + dUMP -> Phosphate + Deoxyuridine | cytosol | 3.1.3.5 | THIT_RS01555 or THIT_RS05665 | -
deoxyuridine:orthophosphate 2-deoxy-D-ribosyltransferase | Phosphate + Deoxyuridine <-> Uracil + deoxyribose-1-phosphate | cytosol | 2.4.2.1, 2.4.2.23, 2.4.2.3 | THIT_RS07715 or THIT_RS02175 | -
uracil hydro-lyase (adding D-ribose 5-phosphate;pseudouridine-5'-phosphate-forming) | Uracil + ribose-5-phosphate -> H2O + Pseudouridine 5'-phosphate | cytosol | 3.2.-.-, 4.2.1.70 | (THIT_RS05900 and THIT_RS09750) or (THIT_RS05625 and THIT_RS00260 and THIT_RS06690) | -
UMP:diphosphate phospho-alpha-D-ribosyltransferase | Uracil + PRPP -> PPi + H+ + UMP | cytosol | 2.4.2.9 | THIT_RS06680 and THIT_RS00695 | -
Uridine 5'-monophosphate phosphohydrolase | H2O + UMP -> Phosphate + Uridine | cytosol | 3.1.3.5 | THIT_RS01555 | -
Uridine:phosphate alpha-D-ribosyltransferase | Phosphate + Uridine <-> Uracil + Ribose 1-phosphate | cytosol | 2.4.2.2, 2.4.2.3 | THIT_RS02175 | -
Cytidine:orthophosphate alpha-D-ribosyltransferase | Phosphate + Cytidine <-> Cytosine + Ribose 1-phosphate | cytosol | 2.4.2.2 | THIT_RS02175 | -
GTP:uridine 5'-phosphotransferase | GTP + Uridine <-> GDP + H+ + UMP | cytosol | 2.7.1.48 | THIT_RS07860 | -
ATP:uridine 5'-phosphotransferase | ATP + Uridine <-> ADP + H+ + UMP | cytosol | 2.7.1.48 | THIT_RS07860 | -
ITP:uridine 5'-phosphotransferase | ITP + Uridine <-> H+ + IDP + UMP | cytosol | 2.7.1.48 | THIT_RS07860 | -
ITP:cytidine 5'-phosphotransferase | ITP + Cytidine <-> CMP + H+ + IDP | cytosol | 2.7.1.48 | THIT_RS05705 | -
Cytidine aminohydrolase | H2O + H+ + Cytidine <-> NH3 + Uridine | cytosol | 3.5.4.5 | THIT_RS02165 | -
5,10-Methylenetetrahydrofolate:dUMP C-methyltransferase | 5-10-Methylenetetrahydrofolate + dUMP -> dTMP + Dihydrofolate | cytosol | 2.1.1.45 | - | -
Thymidylate 5'-phosphohydrolase | H2O + dTMP -> Phosphate + Thymidine | cytosol | 3.1.3.35, 3.1.3.5 | THIT_RS01555 | -
ATP:thymidine 5'-phosphotransferase | ATP + Thymidine <-> ADP + H+ + dTMP | cytosol | 2.7.1.21 | THIT_RS00655 | -
ATP:dTMP phosphotransferase | ATP + H+ + dTMP <-> ADP + dTDP | cytosol | 2.7.4.12, 2.7.4.13, 2.7.4.9 | THIT_RS00470 | -
ATP:dTDP phosphotransferase | ATP + dTDP <-> ADP + TTP | cytosol | 2.7.4.6 | THIT_RS03610 | -
UTP:ammonia ligase(ADP-forming) | ATP + NH3 + UTP <-> ADP + Phosphate + CTP + 2 H+ | cytosol | 6.3.4.2 | THIT_RS11310 | -
ATP:dCMP phosphotransferase | ATP + H+ + dCMP <-> ADP + dCDP | cytosol | 2.7.4.14, 2.7.4.25 | THIT_RS05705 | -
2'-Deoxycytidine 5'-monophosphate phosphohydrolase | H2O + dCMP -> Phosphate + Deoxycytidine | cytosol | 3.1.3.-, 3.1.3.5 | THIT_RS01555 | -
Deoxycytidine aminohydrolase | H2O + H+ + Deoxycytidine -> NH3 + Deoxyuridine | cytosol | 3.5.4.14, 3.5.4.5 | THIT_RS02165 | -
dCMP aminohydrolase | H2O + H+ + dCMP -> NH3 + dUMP | cytosol | 3.5.4.12 | THIT_RS00700 | -
Orotidine-5'-phosphate:diphosphate phospho-alpha-D-ribosyl-transferase | PRPP + Orotate -> PPi + H+ + Orotidylic acid | cytosol | 2.4.2.10 | THIT_RS06650 | -
orotidine-5'-phosphate carboxy-lyase (UMP-forming) | H+ + Orotidylic acid -> CO2 + UMP | cytosol | 4.1.1.23 | THIT_RS06665 | -
(S)-Dihydroorotate amidohydrolase | H2O + S-Dihydroorotate <-> H+ + N-Carbamoyl-L-aspartate | cytosol | 3.5.2.3 | THIT_RS06670 | -
Cytidine-5'-monophosphate phosphohydrolase | H2O + CMP -> Phosphate + Cytidine | cytosol | 3.1.3.5, 3.1.3.91 | THIT_RS01555 | -
GTP:cytidine 5'-phosphotransferase | GTP + Cytidine <-> GDP + CMP + H+ | cytosol | 2.7.1.-, 2.7.1.48 | THIT_RS07860 | -
ATP:cytidine 5'-phosphotransferase | ATP + Cytidine <-> ADP + CMP + H+ | cytosol | 2.7.1.-, 2.7.1.213, 2.7.1.48 | THIT_RS07860 | -
UTP:cytidine 5'-phosphotransferase | UTP + Cytidine <-> UDP + CMP + H+ | cytosol | 2.7.1.48 | THIT_RS07860 | -
P1,P4-bis(5'-uridyl)-tetraphosphate uridylohydrolase | H2O + UppppU -> UTP + H+ + UMP | cytosol | 3.6.1.17 | THIT_RS04575 | -
UTP:L-glutamine amido-ligase (ADP-forming) | H2O + ATP + L-Glutamine + UTP -> ADP + Phosphate + L-Glutamate + CTP + 2 H+ | cytosol | 6.3.4.2 | THIT_RS11310 | -
ATP:UDP phosphotransferase | ATP + UDP <-> ADP + UTP | cytosol | 2.7.4.6 | THIT_RS03610 | -
hydrogen-carbonate:L-glutamine amido-ligase (ADP-forming, carbamate-phosphorylating) | H2O + 2 ATP + L-Glutamine + H2CO3 -> 2 ADP + Phosphate + L-Glutamate + 2 H+ + Carbamoylphosphate | cytosol | 6.3.5.5 | THIT_RS10860 and THIT_RS10855 | -
Carbamoyl-phosphate:L-aspartate carbamoyltransferase | L-Aspartate + Carbamoylphosphate -> Phosphate + H+ + N-Carbamoyl-L-aspartate | cytosol | 2.1.3.2 | THIT_RS06675 | -

Genes: THIT_RS05705, THIT_RS03610, THIT_RS01555, THIT_RS08300, THIT_RS03415, THIT_RS06665, THIT_RS00700, THIT_RS06650, THIT_RS06670, THIT_RS07860, THIT_RS00655, THIT_RS05900, THIT_RS09750, THIT_RS05625, THIT_RS00260, THIT_RS06690, THIT_RS06680, THIT_RS00695, THIT_RS11310, THIT_RS06675, THIT_RS04575, THIT_RS10860, THIT_RS10855, THIT_RS02175, THIT_RS02165, THIT_RS05665, THIT_RS07715, THIT_RS05865, THIT_RS00470, THIT_RS00440, THIT_RS09645